Metabolic pathways - Thermaerobacter sp. PB12/4term (part 2 of 6)
KEGG pathway thep01100
Organism: Thermaerobacter sp. PB12/4term (Prokaryotes > Bacteria > Clostridia > Thermaerobacter)
The steps and any description are KEGG's general ones. This genome's genes are matched to them by orthology.

[Shikimate pathway, phosphoenolpyruvate + erythrose-4P => chorismate (module M00022, complete in this genome)]
1. Phosphoenolpyruvate + D-Erythrose 4-phosphate <=> 2-Dehydro-3-deoxy-D-arabino-heptonate 7-phosphate. Phosphoenolpyruvate + D-Erythrose 4-phosphate + H2O <=> 2-Dehydro-3-deoxy-D-arabino-heptonate 7-phosphate + Orthophosphate (R01826, EC 2.5.1.54). Catalysed by 3-deoxy-7-phosphoheptulonate synthase: aroF (DYI95_000930).
2. 2-Dehydro-3-deoxy-D-arabino-heptonate 7-phosphate <=> 3-Dehydroquinate. 2-Dehydro-3-deoxy-D-arabino-heptonate 7-phosphate <=> 3-Dehydroquinate + Orthophosphate (R03083, EC 4.2.3.4). Catalysed by shikimate kinase / 3-dehydroquinate synthase: aroB (DYI95_000905).
3. 3-Dehydroquinate <=> 3-Dehydroshikimate. 3-Dehydroquinate <=> 3-Dehydroshikimate + H2O (R03084, EC 4.2.1.10). Catalysed by 3-dehydroquinate dehydratase II: aroQ (DYI95_000900).
4. 3-Dehydroshikimate <=> Shikimate. Shikimate + NADP+ <=> 3-Dehydroshikimate + NADPH + H+ (R02413, EC 1.1.1.25). Catalysed by shikimate dehydrogenase: DYI95_000915.
5. Shikimate <=> Shikimate 3-phosphate. ATP + Shikimate <=> ADP + Shikimate 3-phosphate (R02412, EC 2.7.1.71). Catalysed by shikimate kinase / 3-dehydroquinate synthase: aroB.
6. Shikimate 3-phosphate <=> 5-O-(1-Carboxyvinyl)-3-phosphoshikimate. Phosphoenolpyruvate + Shikimate 3-phosphate <=> Orthophosphate + 5-O-(1-Carboxyvinyl)-3-phosphoshikimate (R03460, EC 2.5.1.19). Catalysed by 3-phosphoshikimate 1-carboxyvinyltransferase: aroA (DYI95_000920).
7. 5-O-(1-Carboxyvinyl)-3-phosphoshikimate <=> Chorismate. 5-O-(1-Carboxyvinyl)-3-phosphoshikimate <=> Chorismate + Orthophosphate (R01714, EC 4.2.3.5). Catalysed by chorismate synthase: aroC (DYI95_000910).

[UDP-MurNAc biosynthesis, Fru-6P => UDP-MurNAc (module M00995, complete in this genome)]
1. D-Fructose 6-phosphate <=> D-Glucosamine 6-phosphate. L-Glutamine + D-Fructose 6-phosphate <=> L-Glutamate + D-Glucosamine 6-phosphate (R00768, EC 2.6.1.16). Catalysed by glutamine---fructose-6-phosphate transaminase (isomerizing): glmS (DYI95_001015).
2. D-Glucosamine 6-phosphate <=> alpha-D-Glucosamine 1-phosphate. alpha-D-Glucosamine 1-phosphate <=> D-Glucosamine 6-phosphate (R02060, EC 5.4.2.10). Catalysed by phosphoglucosamine mutase: DYI95_001010.
3. alpha-D-Glucosamine 1-phosphate <=> N-Acetyl-alpha-D-glucosamine 1-phosphate. Acetyl-CoA + alpha-D-Glucosamine 1-phosphate <=> CoA + N-Acetyl-alpha-D-glucosamine 1-phosphate (R05332, EC 2.3.1.157). Catalysed by bifunctional UDP-N-acetylglucosamine pyrophosphorylase / glucosamine-1-phosphate N-acetyltransferase: glmU (DYI95_000270).
4. N-Acetyl-alpha-D-glucosamine 1-phosphate <=> UDP-N-acetyl-alpha-D-glucosamine. UTP + N-Acetyl-alpha-D-glucosamine 1-phosphate <=> Diphosphate + UDP-N-acetyl-alpha-D-glucosamine (R00416, EC 2.7.7.23). Catalysed by bifunctional UDP-N-acetylglucosamine pyrophosphorylase / glucosamine-1-phosphate N-acetyltransferase: glmU.
5. UDP-N-acetyl-alpha-D-glucosamine <=> UDP-N-acetyl-3-(1-carboxyvinyl)-D-glucosamine. Phosphoenolpyruvate + UDP-N-acetyl-alpha-D-glucosamine <=> UDP-N-acetyl-3-(1-carboxyvinyl)-D-glucosamine + Orthophosphate (R00660, EC 2.5.1.7). Catalysed by UDP-N-acetylglucosamine 1-carboxyvinyltransferase: murA (DYI95_000680).
6. UDP-N-acetyl-3-(1-carboxyvinyl)-D-glucosamine <=> UDP-N-acetylmuramate. UDP-N-acetylmuramate + NAD+ <=> UDP-N-acetyl-3-(1-carboxyvinyl)-D-glucosamine + NADH + H+ (R03191, EC 1.3.1.98). Catalysed by UDP-N-acetylmuramate dehydrogenase: murB (DYI95_004340). Alternatively: UDP-N-acetylmuramate + NADP+ <=> UDP-N-acetyl-3-(1-carboxyvinyl)-D-glucosamine + NADPH + H+ (R03192, EC 1.3.1.98). Catalysed by UDP-N-acetylmuramate dehydrogenase: murB.

[Tryptophan biosynthesis, chorismate => tryptophan (module M00023, complete in this genome)]
1. Chorismate <=> Anthranilate. Chorismate + Ammonia <=> Anthranilate + Pyruvate + H2O (R00985, EC 4.1.3.27). Catalysed by anthranilate synthase component I: DYI95_007295; anthranilate synthase component II: DYI95_007290. Alternatively: Chorismate + L-Glutamine <=> Anthranilate + Pyruvate + L-Glutamate (R00986, EC 4.1.3.27). Catalysed by anthranilate synthase component I: DYI95_007295; anthranilate synthase component II: DYI95_007290.
2. Anthranilate <=> N-(5-Phospho-D-ribosyl)anthranilate. N-(5-Phospho-D-ribosyl)anthranilate + Diphosphate <=> Anthranilate + 5-Phospho-alpha-D-ribose 1-diphosphate (R01073, EC 2.4.2.18). Catalysed by anthranilate phosphoribosyltransferase: trpD (DYI95_007285).
3. N-(5-Phospho-D-ribosyl)anthranilate <=> 1-(2-Carboxyphenylamino)-1-deoxy-D-ribulose 5-phosphate (R03509, EC 5.3.1.24). Catalysed by phosphoribosylanthranilate isomerase: DYI95_007275.
4. 1-(2-Carboxyphenylamino)-1-deoxy-D-ribulose 5-phosphate <=> Indoleglycerol phosphate. 1-(2-Carboxyphenylamino)-1-deoxy-D-ribulose 5-phosphate <=> Indoleglycerol phosphate + CO2 + H2O (R03508, EC 4.1.1.48). Catalysed by indole-3-glycerol phosphate synthase: DYI95_007280.
5. Indoleglycerol phosphate <=> L-Tryptophan. L-Serine + Indoleglycerol phosphate <=> L-Tryptophan + D-Glyceraldehyde 3-phosphate + H2O (R02722, EC 4.2.1.20). Catalysed by tryptophan synthase alpha chain: DYI95_007265; tryptophan synthase beta chain: trpB (DYI95_007270).

[Glyoxylate cycle (module M00012, complete in this genome)]
1. Acetyl-CoA + Oxaloacetate <=> Citrate. Reaction R00351 (DYI95_006475, mmgD), as in step 1 of module M00009.
2. Citrate <=> cis-Aconitate. Reaction R01325 (DYI95_008350), as in step 2 of module M00009.
3. cis-Aconitate <=> Isocitrate. Reaction R01900 (DYI95_008350), as in step 2 of module M00009.
4. Isocitrate <=> Glyoxylate. Isocitrate <=> Succinate + Glyoxylate (R00479, EC 4.1.3.1). Catalysed by isocitrate/methylisocitrate lyase: aceA (DYI95_008860).
5. Acetyl-CoA + Glyoxylate <=> (S)-Malate. (S)-Malate + CoA <=> Acetyl-CoA + H2O + Glyoxylate (R00472, EC 2.3.3.9). Catalysed by malate synthase: DYI95_006955.
6. (S)-Malate <=> Oxaloacetate. Reaction R00342 (mdh), as in step 10 of module M00009.

[Threonine biosynthesis, aspartate => homoserine => threonine (module M00018, complete in this genome)]
1. L-Aspartate <=> 4-Phospho-L-aspartate. Reaction R00480 (DYI95_001670, dapG), as in step 1 of module M00527.
2. 4-Phospho-L-aspartate <=> L-Aspartate 4-semialdehyde. Reaction R02291 (DYI95_005140), as in step 2 of module M00527.
3. L-Aspartate 4-semialdehyde <=> L-Homoserine. L-Homoserine + NAD+ <=> L-Aspartate 4-semialdehyde + NADH + H+ (R01773, EC 1.1.1.3). Catalysed by homoserine dehydrogenase: DYI95_006400. Alternatively: L-Homoserine + NADP+ <=> L-Aspartate 4-semialdehyde + NADPH + H+ (R01775, EC 1.1.1.3). Catalysed by homoserine dehydrogenase: DYI95_006400.
4. L-Homoserine <=> O-Phospho-L-homoserine. ATP + L-Homoserine <=> ADP + O-Phospho-L-homoserine (R01771, EC 2.7.1.39). Catalysed by homoserine kinase: thrB (DYI95_008760).
5. O-Phospho-L-homoserine <=> L-Threonine. O-Phospho-L-homoserine + H2O <=> L-Threonine + Orthophosphate (R01466, EC 4.2.3.1). Catalysed by threonine synthase: DYI95_008765.

[Ornithine biosynthesis, glutamate => ornithine (module M00028, complete in this genome)]
1. L-Glutamate <=> N-Acetyl-L-glutamate. Acetyl-CoA + L-Glutamate <=> CoA + N-Acetyl-L-glutamate (R00259, EC 2.3.1.1). Catalysed by glutamate N-acetyltransferase / amino-acid N-acetyltransferase: argJ (DYI95_002420).
2. N-Acetyl-L-glutamate <=> N-Acetyl-L-glutamate 5-phosphate. ATP + N-Acetyl-L-glutamate <=> ADP + N-Acetyl-L-glutamate 5-phosphate (R02649, EC 2.7.2.8). Catalysed by acetylglutamate kinase: argB (DYI95_002425).
3. N-Acetyl-L-glutamate 5-phosphate <=> N-Acetyl-L-glutamate 5-semialdehyde. N-Acetyl-L-glutamate 5-semialdehyde + Orthophosphate + NADP+ <=> N-Acetyl-L-glutamate 5-phosphate + NADPH + H+ (R03443, EC 1.2.1.38). Catalysed by N-acetyl-gamma-glutamyl-phosphate reductase: argC (DYI95_002415).
4. N-Acetyl-L-glutamate 5-semialdehyde <=> N-Acetylornithine. N-Acetylornithine + 2-Oxoglutarate <=> N-Acetyl-L-glutamate 5-semialdehyde + L-Glutamate (R02283, EC 2.6.1.11). Catalysed by acetylornithine/N-succinyldiaminopimelate aminotransferase: DYI95_002430.
5. N-Acetylornithine <=> L-Ornithine. N-Acetylornithine + L-Glutamate <=> L-Ornithine + N-Acetyl-L-glutamate (R02282, EC 2.3.1.35). Catalysed by glutamate N-acetyltransferase / amino-acid N-acetyltransferase: argJ.

[Guanine ribonucleotide biosynthesis, IMP => GDP,GTP (module M00050, complete in this genome)]
1. IMP <=> Xanthosine 5'-phosphate. IMP + NAD+ + H2O <=> Xanthosine 5'-phosphate + NADH + H+ (R01130, EC 1.1.1.205). Catalysed by IMP dehydrogenase: guaB (DYI95_001195).
2. Xanthosine 5'-phosphate <=> GMP. ATP + Xanthosine 5'-phosphate + Ammonia <=> AMP + Diphosphate + GMP (R01230, EC 6.3.5.2). Catalysed by GMP synthase (glutamine-hydrolysing): guaA (DYI95_001235). Alternatively: ATP + Xanthosine 5'-phosphate + L-Glutamine + H2O <=> AMP + Diphosphate + GMP + L-Glutamate (R01231, EC 6.3.5.2). Catalysed by GMP synthase (glutamine-hydrolysing): guaA.
3. GMP <=> GDP. ATP + GMP <=> ADP + GDP (R00332, EC 2.7.4.8). Catalysed by guanylate kinase: gmk (DYI95_004560).
4. GDP <=> GTP. ATP + GDP <=> ADP + GTP (R00330, EC 2.7.4.6). Catalysed by nucleoside-diphosphate kinase: ndk.

[Pyrimidine ribonucleotide biosynthesis, UMP => UDP/UTP,CDP/CTP (module M00052, complete in this genome)]
1. UMP <=> UDP. ATP + UMP <=> ADP + UDP (R00158, EC 2.7.4.22). Catalysed by uridylate kinase: DYI95_004995.
2. UDP <=> UTP. ATP + UDP <=> ADP + UTP (R00156, EC 2.7.4.6). Catalysed by nucleoside-diphosphate kinase: ndk.
3. UTP <=> CTP. ATP + UTP + Ammonia <=> ADP + Orthophosphate + CTP (R00571, EC 6.3.4.2). Catalysed by CTP synthase: DYI95_011725. Alternatively: ATP + UTP + L-Glutamine + H2O <=> ADP + Orthophosphate + CTP + L-Glutamate (R00573, EC 6.3.4.2). Catalysed by CTP synthase: DYI95_011725.
4. CTP <=> CDP. ATP + CDP <=> ADP + CTP (R00570, EC 2.7.4.6). Catalysed by nucleoside-diphosphate kinase: ndk.

[Pantothenate biosynthesis, valine/L-aspartate => pantothenate (module M00119, complete in this genome)]
1. L-Valine <=> 3-Methyl-2-oxobutanoic acid. Reaction R01214 (ilvE), as in step 5 of module M00019.
2. 3-Methyl-2-oxobutanoic acid <=> 2-Dehydropantoate. 5,10-Methylenetetrahydrofolate + 3-Methyl-2-oxobutanoic acid + H2O <=> Tetrahydrofolate + 2-Dehydropantoate (R01226, EC 2.1.2.11). Catalysed by 3-methyl-2-oxobutanoate hydroxymethyltransferase: panB (DYI95_001620).
3. 2-Dehydropantoate <=> (R)-Pantoate. (R)-Pantoate + NADP+ <=> 2-Dehydropantoate + NADPH + H+ (R02472, EC 1.1.1.169). Catalysed by 2-dehydropantoate 2-reductase: DYI95_005510, DYI95_006715.
4. New starting compound: L-Aspartate <=> beta-Alanine. L-Aspartate <=> beta-Alanine + CO2 (R00489, EC 4.1.1.11). Catalysed by aspartate 1-decarboxylase: DYI95_003740.
5. (R)-Pantoate + beta-Alanine <=> Pantothenate. ATP + (R)-Pantoate + beta-Alanine <=> AMP + Diphosphate + Pantothenate (R02473, EC 6.3.2.1). Catalysed by pantoate--beta-alanine ligase: DYI95_001625.

[Pentose phosphate pathway, non-oxidative phase, fructose-6P => ribose-5P (module M00007, complete in this genome)]
1. D-Fructose 6-phosphate + D-Glyceraldehyde 3-phosphate <=> D-Erythrose 4-phosphate + D-Xylulose 5-phosphate (R01067, EC 2.2.1.1). Catalysed by transketolase: DYI95_009730, DYI95_009735.
2. D-Erythrose 4-phosphate + D-Fructose 6-phosphate <=> Sedoheptulose 7-phosphate + D-Glyceraldehyde 3-phosphate. Sedoheptulose 7-phosphate + D-Glyceraldehyde 3-phosphate <=> D-Erythrose 4-phosphate + D-Fructose 6-phosphate (R08575, EC 2.2.1.2). Catalysed by transaldolase: fsa (DYI95_000575).
3. Sedoheptulose 7-phosphate + D-Glyceraldehyde 3-phosphate <=> D-Ribose 5-phosphate + D-Xylulose 5-phosphate (R01641, EC 2.2.1.1). Catalysed by transketolase: DYI95_009730, DYI95_009735.
4. D-Xylulose 5-phosphate <=> D-Ribulose 5-phosphate. D-Ribulose 5-phosphate <=> D-Xylulose 5-phosphate (R01529, EC 5.1.3.1). Catalysed by ribulose-phosphate 3-epimerase: DYI95_004615.
5. D-Ribulose 5-phosphate <=> D-Ribose 5-phosphate. D-Ribose 5-phosphate <=> D-Ribulose 5-phosphate (R01056, EC 5.3.1.6). Catalysed by ribose 5-phosphate isomerase B: rpiB (DYI95_000615).

[Methylcitrate cycle (module M00982, complete in this genome)]
1. Oxaloacetate + Propanoyl-CoA <=> 2-Methylcitrate. Reaction R00931. No gene is listed for this step.
2. 2-Methylcitrate <=> 2-Methyl-trans-aconitate. Reaction R11263. No gene is listed for this step.
3. 2-Methyl-trans-aconitate <=> (Z)-But-2-ene-1,2,3-tricarboxylate. Reaction R11264. No gene is listed for this step.
* Alternative to steps 2-3: 2-Methylcitrate <=> (Z)-But-2-ene-1,2,3-tricarboxylate. 2-Methylcitrate <=> (Z)-But-2-ene-1,2,3-tricarboxylate + H2O (R04424, EC 4.2.1.79). Catalysed by 2-methylcitrate dehydratase: DYI95_009885.
4. (Z)-But-2-ene-1,2,3-tricarboxylate <=> (2S,3R)-3-Hydroxybutane-1,2,3-tricarboxylate. Reaction R04425. No gene is listed for this step.
5. (2S,3R)-3-Hydroxybutane-1,2,3-tricarboxylate <=> Succinate. (2S,3R)-3-Hydroxybutane-1,2,3-tricarboxylate <=> Pyruvate + Succinate (R00409, EC 4.1.3.30). Catalysed by isocitrate/methylisocitrate lyase: aceA; methylisocitrate lyase: prpB (DYI95_009880).
6. Succinate <=> Fumarate. Reaction R02164 (DYI95_000395, DYI95_000400, sdhC, DYI95_000390), as in step 8 of module M00009.
7. Fumarate <=> (S)-Malate. Reaction R01082 (DYI95_008195), as in step 9 of module M00009.
8. (S)-Malate <=> Oxaloacetate. Reaction R00342 (mdh), as in step 10 of module M00009.

[Adenine ribonucleotide biosynthesis, IMP => ADP,ATP (module M00049, complete in this genome)]
1. IMP <=> N6-(1,2-Dicarboxyethyl)-AMP. GTP + IMP + L-Aspartate <=> GDP + Orthophosphate + N6-(1,2-Dicarboxyethyl)-AMP (R01135, EC 6.3.4.4). Catalysed by adenylosuccinate synthase: DYI95_011795.
2. N6-(1,2-Dicarboxyethyl)-AMP <=> AMP. N6-(1,2-Dicarboxyethyl)-AMP <=> Fumarate + AMP (R01083, EC 4.3.2.2). Catalysed by adenylosuccinate lyase: DYI95_007145.
3. AMP <=> ADP. ATP + AMP <=> 2 ADP (R00127, EC 2.7.4.3). Catalysed by adenylate kinase: DYI95_011385.
4. ADP <=> ATP. ATP + NDP <=> ADP + Nucleoside triphosphate (R00331, EC 2.7.4.6). Catalysed by nucleoside-diphosphate kinase: ndk.

[Polyamine biosynthesis, arginine => agmatine => putrescine => spermidine (module M00133, complete in this genome)]
1. L-Arginine <=> Agmatine. L-Arginine <=> Agmatine + CO2 (R00566, EC 4.1.1.19). Catalysed by arginine decarboxylase: DYI95_006695, DYI95_011745.
2. Agmatine <=> Putrescine. Agmatine + H2O <=> Putrescine + Urea (R01157, EC 3.5.3.11). Catalysed by agmatinase: speB (DYI95_011735).
3. New starting compound: S-Adenosyl-L-methionine <=> S-Adenosylmethioninamine. S-Adenosyl-L-methionine + H+ <=> S-Adenosylmethioninamine + CO2 (R00178, EC 4.1.1.50). Catalysed by S-adenosylmethionine decarboxylase: DYI95_005470.
4. S-Adenosylmethioninamine + Putrescine <=> Spermidine. S-Adenosylmethioninamine + Putrescine <=> 5'-Methylthioadenosine + Spermidine (R01920, EC 2.5.1.16). Catalysed by spermidine synthase: speE (DYI95_011110), speE (DYI95_011740).

[Glycine cleavage system (module M00621, complete in this genome)]
1. Glycine + Lipoylprotein <=> [Protein]-S8-aminomethyldihydrolipoyllysine + CO2 (R03425, EC 1.4.4.2). Catalysed by glycine cleavage system P protein (glycine dehydrogenase) subunit 1: DYI95_005925; glycine cleavage system P protein (glycine dehydrogenase) subunit 2: DYI95_005920.
2. [Protein]-S8-aminomethyldihydrolipoyllysine + Tetrahydrofolate <=> Dihydrolipoylprotein + 5,10-Methylenetetrahydrofolate + Ammonia (R04125, EC 2.1.2.10). Catalysed by glycine cleavage system T protein (aminomethyltransferase): gcvT (DYI95_005935).
3. Dihydrolipoylprotein <=> Lipoylprotein. Dihydrolipoylprotein + NAD+ <=> Lipoylprotein + NADH + H+ (R03815, EC 1.8.1.4). Catalysed by dihydrolipoyl dehydrogenase: DYI95_008275.
4. From the substrate of step 2: Glycine + Tetrahydrofolate <=> Ammonia + 5,10-Methylenetetrahydrofolate. Glycine + Tetrahydrofolate + NAD+ <=> 5,10-Methylenetetrahydrofolate + Ammonia + CO2 + NADH + H+ (R01221, EC 1.4.1.27). Catalysed by glycine cleavage system P protein (glycine dehydrogenase) subunit 1: DYI95_005925; glycine cleavage system P protein (glycine dehydrogenase) subunit 2: DYI95_005920; dihydrolipoyl dehydrogenase: DYI95_008275; glycine cleavage system T protein (aminomethyltransferase): gcvT; glycine cleavage system H protein: gcvH (DYI95_005930).

[Leucine biosynthesis, 2-oxoisovalerate => 2-oxoisocaproate (module M00432, complete in this genome)]
1. 3-Methyl-2-oxobutanoic acid + Acetyl-CoA <=> alpha-Isopropylmalate. alpha-Isopropylmalate + CoA <=> Acetyl-CoA + 3-Methyl-2-oxobutanoic acid + H2O (R01213, EC 2.3.3.13). Catalysed by 2-isopropylmalate synthase: DYI95_007165, DYI95_008875.
2. alpha-Isopropylmalate => (2R,3S)-3-Isopropylmalate. alpha-Isopropylmalate <=> 2-Isopropylmaleate + H2O (R03968, EC 4.2.1.33). Catalysed by 3-isopropylmalate/(R)-2-methylmalate dehydratase large subunit: leuC (DYI95_008880); 3-isopropylmalate/(R)-2-methylmalate dehydratase small subunit: DYI95_008885. Then: (2R,3S)-3-Isopropylmalate <=> 2-Isopropylmaleate + H2O (R04001, EC 4.2.1.33). Catalysed by 3-isopropylmalate/(R)-2-methylmalate dehydratase large subunit: leuC; 3-isopropylmalate/(R)-2-methylmalate dehydratase small subunit: DYI95_008885.
3. (2R,3S)-3-Isopropylmalate <=> 4-Methyl-2-oxopentanoate. (2R,3S)-3-Isopropylmalate + NAD+ <=> (2S)-2-Isopropyl-3-oxosuccinate + NADH + H+ (R04426, EC 1.1.1.85). Catalysed by 3-isopropylmalate dehydrogenase: leuB (DYI95_008890). Then: 4-Methyl-2-oxopentanoate + CO2 <=> (2S)-2-Isopropyl-3-oxosuccinate (R01652). Non-enzymatic.

[Lipoic acid biosynthesis, plants and bacteria, octanoyl-ACP => dihydrolipoyl-E2/H (module M00881, complete in this genome)]
1. Octanoyl-[acp] <=> [Lipoyl-carrier protein E2]-N6-octanoyl-L-lysine. Octanoyl-[acp] + Lipoyl-carrier protein E2 <=> [Lipoyl-carrier protein E2]-N6-octanoyl-L-lysine + Acyl-carrier protein (R12427, EC 2.3.1.181). Catalysed by lipoyl(octanoyl) transferase: lipB (DYI95_008240).
2. [Lipoyl-carrier protein E2]-N6-octanoyl-L-lysine <=> Enzyme N6-(dihydrolipoyl)lysine. [Lipoyl-carrier protein E2]-N6-octanoyl-L-lysine + [Fe-S] cluster scaffold protein carrying a [4Fe-4S]2+ cluster + 2 S-Adenosyl-L-methionine + 2 Reduced [2Fe-2S] ferredoxin + 8 H+ <=> Enzyme N6-(dihydrolipoyl)lysine + [Fe-S] cluster scaffold protein + 2 Hydrogen sulfide + 4 Fe2+ + 2 L-Methionine + 2 5'-Deoxyadenosine + 2 Oxidized [2Fe-2S] ferredoxin (R12423, EC 2.8.1.8). Catalysed by lipoyl synthase: lipA (DYI95_008245).
3. From the substrate of step 1: Octanoyl-[acp] <=> [Glycine cleavage system H]-N6-octanoyl-L-lysine. Octanoyl-[acp] + Glycine cleavage system H <=> [Glycine cleavage system H]-N6-octanoyl-L-lysine + Acyl-carrier protein (R12428, EC 2.3.1.181). Catalysed by lipoyl(octanoyl) transferase: lipB.
4. [Glycine cleavage system H]-N6-octanoyl-L-lysine <=> Dihydrolipoylprotein. [Glycine cleavage system H]-N6-octanoyl-L-lysine + [Fe-S] cluster scaffold protein carrying a [4Fe-4S]2+ cluster + 2 S-Adenosyl-L-methionine + 2 Reduced [2Fe-2S] ferredoxin + 8 H+ <=> Dihydrolipoylprotein + [Fe-S] cluster scaffold protein + 2 Hydrogen sulfide + 4 Fe2+ + 2 L-Methionine + 2 5'-Deoxyadenosine + 2 Oxidized [2Fe-2S] ferredoxin (R12424, EC 2.8.1.8). Catalysed by lipoyl synthase: lipA.

[Thiamine salvage pathway, HMP/HET => TMP (module M00899, complete in this genome)]
1. 5-(2-Hydroxyethyl)-4-methylthiazole <=> 4-Methyl-5-(2-phosphooxyethyl)thiazole. ATP + 5-(2-Hydroxyethyl)-4-methylthiazole <=> ADP + 4-Methyl-5-(2-phosphooxyethyl)thiazole (R04448, EC 2.7.1.50). Catalysed by hydroxyethylthiazole kinase: thiM (DYI95_009790).
2. New starting compound: 4-Amino-5-hydroxymethyl-2-methylpyrimidine <=> 4-Amino-2-methyl-5-(phosphooxymethyl)pyrimidine. ATP + 4-Amino-5-hydroxymethyl-2-methylpyrimidine <=> ADP + 4-Amino-2-methyl-5-(phosphooxymethyl)pyrimidine (R03471, EC 2.7.1.49). Catalysed by hydroxymethylpyrimidine/phosphomethylpyrimidine kinase: thiD (DYI95_009780).
3. 4-Amino-2-methyl-5-(phosphooxymethyl)pyrimidine <=> 4-Amino-5-hydroxymethyl-2-methylpyrimidine diphosphate. ATP + 4-Amino-2-methyl-5-(phosphooxymethyl)pyrimidine <=> ADP + 4-Amino-5-hydroxymethyl-2-methylpyrimidine diphosphate (R04509, EC 2.7.4.7). Catalysed by hydroxymethylpyrimidine/phosphomethylpyrimidine kinase: thiD.
4. 4-Amino-5-hydroxymethyl-2-methylpyrimidine diphosphate + 4-Methyl-5-(2-phosphooxyethyl)thiazole <=> Thiamin monophosphate. 4-Amino-5-hydroxymethyl-2-methylpyrimidine diphosphate + 4-Methyl-5-(2-phosphooxyethyl)thiazole <=> Diphosphate + Thiamin monophosphate (R03223, EC 2.5.1.3). Catalysed by thiamine-phosphate pyrophosphorylase: thiE (DYI95_009795).

[Pyruvate oxidation, pyruvate => acetyl-CoA (module M00307, complete in this genome)]
1. Pyruvate + Thiamin diphosphate => 2-(alpha-Hydroxyethyl)thiamine diphosphate. Pyruvate + Thiamin diphosphate <=> 2-(alpha-Hydroxyethyl)thiamine diphosphate + CO2 (R00014, EC 1.2.4.1, 2.2.1.6). Catalysed by pyruvate dehydrogenase E1 component subunit alpha: pdhA (DYI95_008290); pyruvate dehydrogenase E1 component subunit beta: DYI95_008285; acetolactate synthase I/II/III large subunit: DYI95_008900; acetolactate synthase I/III small subunit: ilvN.
2. 2-(alpha-Hydroxyethyl)thiamine diphosphate + Enzyme N6-(lipoyl)lysine <=> [Dihydrolipoyllysine-residue acetyltransferase] S-acetyldihydrolipoyllysine + Thiamin diphosphate (R03270, EC 1.2.4.1). Catalysed by pyruvate dehydrogenase E1 component subunit alpha: pdhA; pyruvate dehydrogenase E1 component subunit beta: DYI95_008285.
3. [Dihydrolipoyllysine-residue acetyltransferase] S-acetyldihydrolipoyllysine => Acetyl-CoA + Enzyme N6-(dihydrolipoyl)lysine. Acetyl-CoA + Enzyme N6-(dihydrolipoyl)lysine <=> CoA + [Dihydrolipoyllysine-residue acetyltransferase] S-acetyldihydrolipoyllysine (R02569, EC 2.3.1.12). Catalysed by pyruvate dehydrogenase E2 component (dihydrolipoyllysine-residue acetyltransferase): DYI95_008280.
* Alternative to steps 1-3: Pyruvate <=> Acetyl-CoA. Pyruvate + CoA + NAD+ <=> Acetyl-CoA + CO2 + NADH + H+ (R00209, EC 1.2.1.104). Catalysed by pyruvate dehydrogenase E1 component subunit alpha: pdhA; pyruvate dehydrogenase E1 component subunit beta: DYI95_008285; dihydrolipoyl dehydrogenase: DYI95_008275; pyruvate dehydrogenase E2 component (dihydrolipoyllysine-residue acetyltransferase): DYI95_008280. Alternatively: 2 Reduced ferredoxin + Acetyl-CoA + CO2 + 2 H+ <=> 2 Oxidized ferredoxin + Pyruvate + CoA (R01196, EC 1.2.7.11). Catalysed by 2-oxoglutarate/2-oxoacid ferredoxin oxidoreductase subunit alpha: DYI95_006805, DYI95_007180, DYI95_007450; 2-oxoglutarate/2-oxoacid ferredoxin oxidoreductase subunit beta: DYI95_006810, DYI95_007175, DYI95_007455.
4. Enzyme N6-(dihydrolipoyl)lysine <=> Enzyme N6-(lipoyl)lysine. Reaction R07618 (DYI95_008275), as in step 6 of module M00009.

[CMP-Leg5Ac7Ac biosynthesis, UDP-BacNAc4NAc => CMP-Leg5Ac7Ac (module M01011, complete in this genome)]
1. UDP-N,N'-diacetylbacillosamine <=> 2,4-Diacetamido-2,4,6-trideoxy-D-mannopyranose. UDP-N,N'-diacetylbacillosamine + H2O <=> UDP + 2,4-Diacetamido-2,4,6-trideoxy-D-mannopyranose (R10187, EC 3.2.1.184). Catalysed by GDP/UDP-N,N'-diacetylbacillosamine 2-epimerase (hydrolysing): neuC (DYI95_003450).
2. 2,4-Diacetamido-2,4,6-trideoxy-D-mannopyranose <=> N,N'-Diacetyllegionaminate. 2,4-Diacetamido-2,4,6-trideoxy-D-mannopyranose + Phosphoenolpyruvate + H2O <=> N,N'-Diacetyllegionaminate + Orthophosphate (R10304, EC 2.5.1.101). Catalysed by N,N'-diacetyllegionaminate synthase: DYI95_003445.
3. N,N'-Diacetyllegionaminate <=> CMP-N,N'-diacetyllegionaminate. CTP + N,N'-Diacetyllegionaminate <=> CMP-N,N'-diacetyllegionaminate + Diphosphate (R10182, EC 2.7.7.82). Catalysed by CMP-N,N'-diacetyllegionaminic acid synthase: DYI95_003440.

[Cysteine biosynthesis, serine => cysteine (module M00021, complete in this genome)]
1. L-Serine <=> O-Acetyl-L-serine. L-Serine + Acetyl-CoA <=> O-Acetyl-L-serine + CoA (R00586, EC 2.3.1.30). Catalysed by serine O-acetyltransferase: cysE (DYI95_011610).
2. O-Acetyl-L-serine + Hydrogen sulfide <=> L-Cysteine. O-Acetyl-L-serine + Hydrogen sulfide <=> L-Cysteine + Acetate (R00897, EC 2.5.1.47). Catalysed by cysteine synthase: cysK (DYI95_004205).

[Proline degradation, proline => glutamate (module M00970, complete in this genome)]
1. L-Proline <=> (S)-1-Pyrroline-5-carboxylate. L-Proline + Quinone <=> (S)-1-Pyrroline-5-carboxylate + Hydroquinone (R01253, EC 1.5.5.2). Catalysed by proline dehydrogenase: DYI95_002730.
2. (S)-1-Pyrroline-5-carboxylate <=> L-Glutamate 5-semialdehyde. L-Glutamate 5-semialdehyde <=> (S)-1-Pyrroline-5-carboxylate + H2O (R03314). Non-enzymatic.
3. L-Glutamate 5-semialdehyde <=> L-Glutamate. L-Glutamate 5-semialdehyde + NADP+ + H2O <=> L-Glutamate + NADPH + H+ (R13148, EC 1.2.1.88). Catalysed by 1-pyrroline-5-carboxylate dehydrogenase: pruA (DYI95_011245).

[UDP-GlcA/GalA biosynthesis, UDP-Glc => UDP-GlcA => UDP-GalA (module M00999, complete in this genome)]
1. UDP-glucose <=> UDP-glucuronate. UDP-glucose + H2O + 2 NAD+ <=> UDP-glucuronate + 2 NADH + 2 H+ (R00286, EC 1.1.1.22). Catalysed by UDPglucose 6-dehydrogenase: DYI95_003565.
2. UDP-glucuronate <=> UDP-D-galacturonate (R01385, EC 5.1.3.6). Catalysed by UDP-glucuronate 4-epimerase: DYI95_002245.

[UDP-ManNAcA biosynthesis, UDP-GlcNAc => UDP-ManNAcA (module M01014, complete in this genome)]
1. UDP-N-acetyl-alpha-D-glucosamine <=> UDP-N-acetyl-D-mannosamine (R00420, EC 5.1.3.14). Catalysed by UDP-N-acetylglucosamine 2-epimerase (non-hydrolysing): wecB (DYI95_000625).
2. UDP-N-acetyl-D-mannosamine <=> UDP-N-acetyl-D-mannosaminouronate. UDP-N-acetyl-D-mannosamine + 2 NAD+ + H2O <=> UDP-N-acetyl-D-mannosaminouronate + 2 NADH + 2 H+ (R03317, EC 1.1.1.336). Catalysed by UDP-N-acetyl-D-mannosaminuronic acid dehydrogenase: DYI95_002965.

[De novo purine biosynthesis, PRPP + glutamine => IMP (module M00048, partly present)]
1. 5-Phospho-alpha-D-ribose 1-diphosphate + L-Glutamine <=> 5-Phosphoribosylamine. 5-Phosphoribosylamine + Diphosphate + L-Glutamate <=> L-Glutamine + 5-Phospho-alpha-D-ribose 1-diphosphate + H2O (R01072, EC 2.4.2.14). Catalysed by amidophosphoribosyltransferase: purF (DYI95_007120).
2. 5-Phosphoribosylamine <=> 5'-Phosphoribosylglycinamide. ATP + 5-Phosphoribosylamine + Glycine <=> ADP + Orthophosphate + 5'-Phosphoribosylglycinamide (R04144, EC 6.3.4.13). Catalysed by phosphoribosylamine---glycine ligase: purD (DYI95_007100).
3. 5'-Phosphoribosylglycinamide <=> 5'-Phosphoribosyl-N-formylglycinamide. 10-Formyltetrahydrofolate + 5'-Phosphoribosylglycinamide <=> Tetrahydrofolate + 5'-Phosphoribosyl-N-formylglycinamide (R04325, EC 2.1.2.2). Catalysed by phosphoribosylglycinamide formyltransferase 1: DYI95_007110.
4. 5'-Phosphoribosyl-N-formylglycinamide <=> 2-(Formamido)-N1-(5'-phosphoribosyl)acetamidine. ATP + 5'-Phosphoribosyl-N-formylglycinamide + L-Glutamine + H2O <=> ADP + Orthophosphate + 2-(Formamido)-N1-(5'-phosphoribosyl)acetamidine + L-Glutamate (R04463, EC 6.3.5.3). Catalysed by phosphoribosylformylglycinamidine synthase subunit PurS: purS (DYI95_007135).
5. 2-(Formamido)-N1-(5'-phosphoribosyl)acetamidine <=> Aminoimidazole ribotide. ATP + 2-(Formamido)-N1-(5'-phosphoribosyl)acetamidine <=> ADP + Orthophosphate + Aminoimidazole ribotide (R04208, EC 6.3.3.1). Catalysed by phosphoribosylformylglycinamidine cyclo-ligase: DYI95_007115.
6. Aminoimidazole ribotide <=> 5-Carboxyamino-1-(5-phospho-D-ribosyl)imidazole. Reaction R07404. No gene is listed for this step.
7. 5-Carboxyamino-1-(5-phospho-D-ribosyl)imidazole <=> 1-(5-Phospho-D-ribosyl)-5-amino-4-imidazolecarboxylate (R07405, EC 5.4.99.18). Catalysed by 5-(carboxyamino)imidazole ribonucleotide mutase: purE (DYI95_007150).
8. 1-(5-Phospho-D-ribosyl)-5-amino-4-imidazolecarboxylate <=> 1-(5'-Phosphoribosyl)-5-amino-4-(N-succinocarboxamide)-imidazole. ATP + 1-(5-Phospho-D-ribosyl)-5-amino-4-imidazolecarboxylate + L-Aspartate <=> ADP + Orthophosphate + 1-(5'-Phosphoribosyl)-5-amino-4-(N-succinocarboxamide)-imidazole (R04591, EC 6.3.2.6). Catalysed by phosphoribosylaminoimidazole-succinocarboxamide synthase: DYI95_007140.
9. 1-(5'-Phosphoribosyl)-5-amino-4-(N-succinocarboxamide)-imidazole <=> 1-(5'-Phosphoribosyl)-5-amino-4-imidazolecarboxamide. 1-(5'-Phosphoribosyl)-5-amino-4-(N-succinocarboxamide)-imidazole <=> Fumarate + 1-(5'-Phosphoribosyl)-5-amino-4-imidazolecarboxamide (R04559, EC 4.3.2.2). Catalysed by adenylosuccinate lyase: DYI95_007145.
10. 1-(5'-Phosphoribosyl)-5-amino-4-imidazolecarboxamide <=> 1-(5'-Phosphoribosyl)-5-formamido-4-imidazolecarboxamide. 10-Formyltetrahydrofolate + 1-(5'-Phosphoribosyl)-5-amino-4-imidazolecarboxamide <=> Tetrahydrofolate + 1-(5'-Phosphoribosyl)-5-formamido-4-imidazolecarboxamide (R04560, EC 2.1.2.3). Catalysed by phosphoribosylaminoimidazolecarboxamide formyltransferase / IMP cyclohydrolase: purH (DYI95_007105).
11. 1-(5'-Phosphoribosyl)-5-formamido-4-imidazolecarboxamide <=> IMP. IMP + H2O <=> 1-(5'-Phosphoribosyl)-5-formamido-4-imidazolecarboxamide (R01127, EC 3.5.4.10). Catalysed by phosphoribosylaminoimidazolecarboxamide formyltransferase / IMP cyclohydrolase: purH.

[Histidine biosynthesis, PRPP => histidine (module M00026, partly present)]
1. 5-Phospho-alpha-D-ribose 1-diphosphate <=> 1-(5-Phospho-D-ribosyl)-ATP. 1-(5-Phospho-D-ribosyl)-ATP + Diphosphate <=> ATP + 5-Phospho-alpha-D-ribose 1-diphosphate (R01071, EC 2.4.2.17). Catalysed by ATP phosphoribosyltransferase: DYI95_002765; ATP phosphoribosyltransferase regulatory subunit: DYI95_002770.
2. 1-(5-Phospho-D-ribosyl)-ATP <=> Phosphoribosyl-AMP. 1-(5-Phospho-D-ribosyl)-ATP + H2O <=> Phosphoribosyl-AMP + Diphosphate (R04035, EC 3.6.1.31). Catalysed by phosphoribosyl-AMP cyclohydrolase / phosphoribosyl-ATP pyrophosphohydrolase: DYI95_002735; phosphoribosyl-ATP pyrophosphohydrolase / phosphoribosyl-AMP cyclohydrolase / histidinol dehydrogenase: hisD (DYI95_002760).
3. Phosphoribosyl-AMP <=> 5-(5-Phospho-D-ribosylaminoformimino)-1-(5-phosphoribosyl)-imidazole-4-carboxamide. Phosphoribosyl-AMP + H2O <=> 5-(5-Phospho-D-ribosylaminoformimino)-1-(5-phosphoribosyl)-imidazole-4-carboxamide (R04037, EC 3.5.4.19). Catalysed by phosphoribosyl-AMP cyclohydrolase / phosphoribosyl-ATP pyrophosphohydrolase: DYI95_002735; phosphoribosyl-ATP pyrophosphohydrolase / phosphoribosyl-AMP cyclohydrolase / histidinol dehydrogenase: hisD.
4. 5-(5-Phospho-D-ribosylaminoformimino)-1-(5-phosphoribosyl)-imidazole-4-carboxamide <=> N-(5'-Phospho-D-1'-ribulosylformimino)-5-amino-1-(5''-phospho-D-ribosyl)-4-imidazolecarboxamide (R04640, EC 5.3.1.16). Catalysed by phosphoribosylformimino-5-aminoimidazole carboxamide ribotide isomerase: hisA (DYI95_002745).
